Transport, extracellular in Lactobacillus casei W56 (part 2 of 2)
Subsystem of AGORA2 Lactobacillus casei W56, a genome-scale metabolic model of Lactobacillus casei W56, version 2.01. It holds 170 reactions and 186 genes.
Reactions are grouped by the subsystem they have in other AGORA2 strains.

- Glycine [extracellular] + H+ [extracellular] <-> Glycine [cytoplasm] + H+ [cytoplasm]. Glycine Reversible Transport via Proton Symport, encoded by 1215914.3.1203_7.peg.
- H2O [extracellular] <-> H2O [cytoplasm]. H2O Transport via Diffusion, no gene assigned.
- ATP [cytoplasm] + H2O [cytoplasm] + Protoheme [extracellular] -> ADP [cytoplasm] + H+ [cytoplasm] + Protoheme [cytoplasm] + phosphate [cytoplasm]. Heme transport via ABC system (EC 3.6.3.41), no gene assigned.
- ATP [cytoplasm] + H2O [cytoplasm] + hexanesulfonate [extracellular] -> ADP [cytoplasm] + H+ [cytoplasm] + hexanesulfonate [cytoplasm] + phosphate [cytoplasm]. hexanesulfonate transport via ABC system, encoded by BN194_RS12855 and BN194_RS12860 and unknown gene.
- ATP [cytoplasm] + H2O [cytoplasm] + Hg2+ [cytoplasm] -> ADP [cytoplasm] + H+ [cytoplasm] + Hg2+ [extracellular] + phosphate [cytoplasm]. Mercury (Hg+2) ABC transporter, encoded by BN194_RS09625 or BN194_RS00355 or BN194_RS14735.
- L-histidine [cytoplasm] <-> L-histidine [extracellular]. Transport of L-Histidine by Y+ Transporter, encoded by 1215914.3.714_16.peg.
- 4-Amino-5-hydroxymethyl-2-methylpyrimidine [extracellular] + ATP [cytoplasm] + H2O [cytoplasm] -> 4-Amino-5-hydroxymethyl-2-methylpyrimidine [cytoplasm] + ADP [cytoplasm] + H+ [cytoplasm] + phosphate [cytoplasm]. Hydroxymethylpyrimidine transport via ABC, encoded by 1215914.3.319_26.peg or 1215914.3.320_29.peg or 1215914.3.321_28.peg.
- ATP [cytoplasm] + H2O [cytoplasm] + L-isoleucine [extracellular] -> ADP [cytoplasm] + H+ [cytoplasm] + L-isoleucine [cytoplasm] + phosphate [cytoplasm]. L-isoleucine transport via ABC system, encoded by 1215914.3.271_22.peg or 1215914.3.272_23.peg or 1215914.3.274_26.peg or 1215914.3.275_25.peg or 1215914.3.276_24.peg.
- H+ [extracellular] + L-isoleucine [extracellular] <-> H+ [cytoplasm] + L-isoleucine [cytoplasm]. L-isoleucine reversible transport via proton symport, encoded by BN194_RS03290 or BN194_RS01235.
- L-isoleucine [extracellular] + Sodium [extracellular] -> L-isoleucine [cytoplasm] + Sodium [cytoplasm]. Transport of L-Isoleucine  via Sodium Symport, encoded by 1215914.3.256_27.peg or 1215914.3.677_27.peg.
- H+ [extracellular] + myo-inositol [extracellular] <-> H+ [cytoplasm] + myo-inositol [cytoplasm]. Transport of Inositol via Proton Symport (EC 2.6.1.42), encoded by BN194_RS01080 or BN194_RS09700.
- ATP [cytoplasm] + H2O [cytoplasm] + Isethionic acid [extracellular] -> ADP [cytoplasm] + H+ [cytoplasm] + Isethionic acid [cytoplasm] + phosphate [cytoplasm]. isethionate transport via ABC system, encoded by BN194_RS12860 and unknown gene and BN194_RS12855.
- Lactose [extracellular] + Phosphoenolpyruvate [cytoplasm] -> Lactose 6-phosphate [cytoplasm] + Pyruvate [cytoplasm]. Lactose transport via PEP:Pyr PTS (EC 2.8.3.1), encoded by BN194_RS03590 or BN194_RS03600 or BN194_RS03590.
- L-cysteate(1-) [extracellular] + ATP [cytoplasm] + H2O [cytoplasm] -> L-cysteate(1-) [cytoplasm] + ADP [cytoplasm] + H+ [cytoplasm] + phosphate [cytoplasm]. L-cysteate transport via ABC system, encoded by BN194_RS12855 and unknown gene and BN194_RS12860.
- ATP [cytoplasm] + H2O [cytoplasm] + L-leucine [extracellular] -> ADP [cytoplasm] + H+ [cytoplasm] + L-leucine [cytoplasm] + phosphate [cytoplasm]. L-leucine transport via ABC system, encoded by 1215914.3.271_22.peg or 1215914.3.272_23.peg or 1215914.3.274_26.peg or 1215914.3.275_25.peg or 1215914.3.276_24.peg.
- H+ [extracellular] + L-leucine [extracellular] <-> H+ [cytoplasm] + L-leucine [cytoplasm]. L-leucine reversible transport via proton symport, encoded by BN194_RS01235 or BN194_RS03290.
- L-leucine [extracellular] + Sodium [extracellular] -> L-leucine [cytoplasm] + Sodium [cytoplasm]. Transport of L-Leucine via Sodium Symport, encoded by 1215914.3.256_27.peg or 1215914.3.677_27.peg.
- H+ [extracellular] + L-lysine [extracellular] <-> H+ [cytoplasm] + L-lysine [cytoplasm]. L-lysine reversible transport via proton symport, encoded by 1215914.3.3130_25.peg.
- H+ [extracellular] + L-lactate [extracellular] <-> H+ [cytoplasm] + L-lactate [cytoplasm]. L-Lactate Reversible Transport via Proton Symport, no gene assigned.
- ATP [cytoplasm] + H2O [cytoplasm] + Maltohexaose [extracellular] -> ADP [cytoplasm] + H+ [cytoplasm] + Maltohexaose [cytoplasm] + phosphate [cytoplasm]. maltohexaose transport via ABC system, encoded by BN194_RS05655 or BN194_RS05660 or BN194_RS05695 or BN194_RS05650.
- ATP [cytoplasm] + H2O [cytoplasm] + maltotriose [extracellular] -> ADP [cytoplasm] + H+ [cytoplasm] + maltotriose [cytoplasm] + phosphate [cytoplasm]. Maltotriose transport via ABC system (EC 3.6.3), encoded by BN194_RS05695 and BN194_RS05660 and BN194_RS05650 and BN194_RS05655.
- ATP [cytoplasm] + H2O [cytoplasm] + Maltose [extracellular] -> ADP [cytoplasm] + H+ [cytoplasm] + Maltose [cytoplasm] + phosphate [cytoplasm]. maltose transport via ABC system (EC 3.6.3.19), encoded by BN194_RS05695 or BN194_RS05695 or BN194_RS05640 or (BN194_RS05660 and BN194_RS05650 and BN194_RS05655).
- Maltose [extracellular] + Phosphoenolpyruvate [cytoplasm] -> Maltose 6-phosphate [cytoplasm] + Pyruvate [cytoplasm]. maltose transport via PEP:Pyr PTS, encoded by unknown gene and BN194_RS14095 and (BN194_RS09710 or BN194_RS09705) and BN194_RS14095.
- ATP [cytoplasm] + H2O [cytoplasm] + mannotriose (beta-1,4) [extracellular] -> ADP [cytoplasm] + H+ [cytoplasm] + mannotriose (beta-1,4) [cytoplasm] + phosphate [cytoplasm]. mannotriose transport via ABC transporter, no gene assigned.
- D-Mannose [extracellular] + Phosphoenolpyruvate [cytoplasm] -> D-Mannose 6-phosphate [cytoplasm] + Pyruvate [cytoplasm]. D-mannose transport via PEP:Pyr PTS, encoded by BN194_RS02065 or BN194_RS14875 or BN194_RS14330 or BN194_RS01850 or BN194_RS01910 or ((BN194_RS14885 or BN194_RS02055 or BN194_RS02365) and (BN194_RS14885 or BN194_RS02055) and (BN194_RS09705 or BN194_RS09710) and (BN194_RS02125 or BN194_RS14880 or BN194_RS14335 or BN194_RS13870) and unknown gene).
- H+ [extracellular] + Melibiose [extracellular] <-> H+ [cytoplasm] + Melibiose [cytoplasm]. Melibiose transport in via symport, reversible, encoded by BN194_RS09990.
- ATP [cytoplasm] + H2O [cytoplasm] + L-methionyl-L-alanine [extracellular] -> ADP [cytoplasm] + H+ [cytoplasm] + L-methionyl-L-alanine [cytoplasm] + phosphate [cytoplasm]. L-methionyl-L-alanine transport via ABC system, encoded by BN194_RS08940 or BN194_RS10320 or BN194_RS10985 or BN194_RS10335 or BN194_RS10995 or BN194_RS08930 or BN194_RS10325 or BN194_RS08945 or BN194_RS10990 or BN194_RS07005 or BN194_RS10345 or BN194_RS14725 or BN194_RS01530 or BN194_RS00845 or BN194_RS08925 or BN194_RS11005.
- ATP [cytoplasm] + H2O [cytoplasm] + D-Methionine [extracellular] -> ADP [cytoplasm] + H+ [cytoplasm] + D-Methionine [cytoplasm] + phosphate [cytoplasm]. D-methionine transport via ABC system, encoded by BN194_RS06880 and (BN194_RS06870 or BN194_RS06865 or BN194_RS06860 or BN194_RS02410) and unknown gene.
- ATP [cytoplasm] + H2O [cytoplasm] + L-Methionine Sulfoxide [extracellular] -> ADP [cytoplasm] + H+ [cytoplasm] + L-Methionine Sulfoxide [cytoplasm] + phosphate [cytoplasm]. L-methionine S-oxide transport via ABC system, encoded by (BN194_RS06860 or BN194_RS02410 or BN194_RS06870 or BN194_RS06865) and BN194_RS06880 and unknown gene.
- ATP [cytoplasm] + H2O [cytoplasm] + L-methionine-R-sulfoxide [extracellular] -> ADP [cytoplasm] + H+ [cytoplasm] + L-methionine-R-sulfoxide [cytoplasm] + phosphate [cytoplasm]. L-methionine R-oxide transport via ABC system, encoded by BN194_RS06880 and (BN194_RS06860 or BN194_RS02410 or BN194_RS06870 or BN194_RS06865) and unknown gene.
- ATP [cytoplasm] + H2O [cytoplasm] + L-methionine [extracellular] -> ADP [cytoplasm] + H+ [cytoplasm] + L-methionine [cytoplasm] + phosphate [cytoplasm]. L-methionine transport via ABC system, encoded by 1215914.3.1412_25.peg or 1215914.3.1413_25.peg or 1215914.3.1414_25.peg or 1215914.3.1415_23.peg or 1215914.3.1416_24.peg or 1215914.3.446_26.peg or 1215914.3.447_27.peg or 1215914.3.448_28.peg or 1215914.3.497_25.peg or 1215914.3.788_23.peg.
- Menaquinone 7 [extracellular] -> Menaquinone 7 [cytoplasm]. Menaquinone secretion (menaquinone 7), no gene assigned.
- D-Mannitol [extracellular] + Phosphoenolpyruvate [cytoplasm] -> D-Mannitol 1-phosphate [cytoplasm] + Pyruvate [cytoplasm]. mannitol transport via PEP:Pyr PTS, encoded by (BN194_RS02235 or BN194_RS15225) and unknown gene and (BN194_RS02235 or BN194_RS15225) and BN194_RS15215 and (BN194_RS09710 or BN194_RS09705).
- ATP [cytoplasm] + H2O [cytoplasm] + Mn2+ [extracellular] -> ADP [cytoplasm] + H+ [cytoplasm] + Mn2+ [cytoplasm] + phosphate [cytoplasm]. manganese transport via ABC system (EC 3.6.3.35), encoded by BN194_RS12710 and BN194_RS12705 and BN194_RS12715 and unknown gene.
- H+ [extracellular] + Mn2+ [extracellular] -> H+ [cytoplasm] + Mn2+ [cytoplasm]. manganese transport in via proton symport, encoded by BN194_RS12665 or BN194_RS10610 or BN194_RS10485 or BN194_RS00185.
- ATP [cytoplasm] + H2O [cytoplasm] + 3-(n-Morpholino)Propanesulfonic Acid [extracellular] -> ADP [cytoplasm] + H+ [cytoplasm] + 3-(n-Morpholino)Propanesulfonic Acid [cytoplasm] + phosphate [cytoplasm]. MOPS transport via ABC system, encoded by BN194_RS12855 and BN194_RS12860 and unknown gene.
- ATP [cytoplasm] + H2O [cytoplasm] + methanesulfonate [extracellular] -> ADP [cytoplasm] + H+ [cytoplasm] + methanesulfonate [cytoplasm] + phosphate [cytoplasm]. methanesulfonate transport via ABC system (periplasm), encoded by BN194_RS12855 and BN194_RS12860 and unknown gene.
- 5-Methyltetrahydrofolate [cytoplasm] -> 5-Methyltetrahydrofolate [extracellular]. Transport of Thf, Extracellular, no gene assigned.
- H+ [cytoplasm] + Nicotinate [cytoplasm] <-> H+ [extracellular] + Nicotinate [extracellular]. Nicotinic acid transport by proton symport reversible, no gene assigned.
- H+ [extracellular] + Sodium [cytoplasm] <-> H+ [cytoplasm] + Sodium [extracellular]. Sodium Proton Antiporter (H:Na Is 1:1), encoded by BN194_RS03465 or (unknown gene and BN194_RS03465).
- H+ [cytoplasm] + Nicotinamide [cytoplasm] <-> H+ [extracellular] + Nicotinamide [extracellular]. Nicotinamide transport by proton symport reversible, no gene assigned.
- Ammonium [extracellular] <-> Ammonium [cytoplasm]. Transport of Ammonium ion (EC 3.2.1.18), no gene assigned.
- O2 [extracellular] -> O2 [cytoplasm]. O2 transport in via diffusion, no gene assigned.
- H+ [extracellular] + octadecanoate (n-C18:0) [extracellular] -> H+ [cytoplasm] + octadecanoate (n-C18:0) [cytoplasm]. Octadecanoate transport via proton symport, no gene assigned.
- H+ [extracellular] + Orotate [extracellular] -> H+ [cytoplasm] + Orotate [cytoplasm]. Orotate Transporter, no gene assigned.
- ATP [cytoplasm] + H2O [cytoplasm] + Lead [cytoplasm] -> ADP [cytoplasm] + H+ [cytoplasm] + Lead [extracellular] + phosphate [cytoplasm]. Lead (Pb+2) ABC transporter, encoded by BN194_RS09625 or BN194_RS14735 or BN194_RS00355.
- H+ [extracellular] + L-phenylalanine [extracellular] <-> H+ [cytoplasm] + L-phenylalanine [cytoplasm]. L-phenylalanine reversible transport via proton symport, no gene assigned.
- ATP [cytoplasm] + H2O [cytoplasm] + phosphate [extracellular] -> ADP [cytoplasm] + H+ [cytoplasm] + 2 phosphate [cytoplasm]. phosphate transport via ABC system (EC 3.6.3.27), encoded by (BN194_RS05200 or BN194_RS05195) and (BN194_RS07400 or BN194_RS05180) and BN194_RS05190 and BN194_RS05185.
- ATP [cytoplasm] + H2O [cytoplasm] + (R)-Pantothenate [extracellular] -> ADP [cytoplasm] + H+ [cytoplasm] + phosphate [cytoplasm] + (R)-Pantothenate [cytoplasm]. Pantothenate transport via ECF transporter, no gene assigned.
- ATP [cytoplasm] + H2O [cytoplasm] + L-proline [extracellular] -> ADP [cytoplasm] + H+ [cytoplasm] + phosphate [cytoplasm] + L-proline [cytoplasm]. L-proline transport via ABC system, encoded by BN194_RS13700 or BN194_RS13705.
- ATP [cytoplasm] + H2O [cytoplasm] + Putrescine [extracellular] -> ADP [cytoplasm] + H+ [cytoplasm] + phosphate [cytoplasm] + Putrescine [cytoplasm]. Putrescine-ABC transport (EC 3.6.3.31), encoded by unknown gene and BN194_RS05770 and BN194_RS05765 and unknown gene and BN194_RS05780 and BN194_RS05775 and unknown gene.
- ATP [cytoplasm] + H2O [cytoplasm] + Pyridoxamine [extracellular] -> ADP [cytoplasm] + H+ [cytoplasm] + phosphate [cytoplasm] + Pyridoxamine [cytoplasm]. Pyridoxamine transport via ECF transporter, no gene assigned.
- ATP [cytoplasm] + H2O [cytoplasm] + Pyridoxine [extracellular] -> ADP [cytoplasm] + H+ [cytoplasm] + phosphate [cytoplasm] + Pyridoxine [cytoplasm]. Pyridoxine transport via ECF transporter, encoded by 1215914.3.691_17.peg.
- ATP [cytoplasm] + H2O [cytoplasm] + Pyridoxal [extracellular] -> ADP [cytoplasm] + H+ [cytoplasm] + phosphate [cytoplasm] + Pyridoxal [cytoplasm]. Pyridoxal transport via ECF transporter, no gene assigned.
- ATP [cytoplasm] + H2O [cytoplasm] + Ubiquinone-8 [extracellular] -> ADP [cytoplasm] + H+ [cytoplasm] + phosphate [cytoplasm] + Ubiquinone-8 [cytoplasm]. Ubiquinone-8 uptake via ABC transporter, no gene assigned.
- H+ [extracellular] + Riboflavin [extracellular] <-> H+ [cytoplasm] + Riboflavin [cytoplasm]. riboflavin transport in via proton symport reversible, no gene assigned.
- ATP [cytoplasm] + H2O [cytoplasm] + Riboflavin [extracellular] -> ADP [cytoplasm] + H+ [cytoplasm] + phosphate [cytoplasm] + Riboflavin [cytoplasm]. Riboflavin Transport (ATP Dependent), encoded by 1215914.3.1615.peg.
- Phosphoenolpyruvate [cytoplasm] + Salicin [extracellular] -> Pyruvate [cytoplasm] + Salicin 6-phosphate [cytoplasm]. salicin transport via PEP:Pyr PTS, encoded by (BN194_RS11595 or BN194_RS06240) and unknown gene and (BN194_RS11595 or BN194_RS06240) and (BN194_RS09710 or BN194_RS09705) and (BN194_RS06240 or BN194_RS11595).
- Phosphoenolpyruvate [cytoplasm] + D-glucitol [extracellular] -> Pyruvate [cytoplasm] + D-Sorbitol 6-phosphate [cytoplasm]. D sorbitol transport via PEPPyr PTS, encoded by (BN194_RS09705 or BN194_RS09710) and BN194_RS14235 and unknown gene and BN194_RS14230 and BN194_RS14240.
- H+ [extracellular] + L-serine [extracellular] <-> H+ [cytoplasm] + L-serine [cytoplasm]. L-serine reversible transport via proton symport, encoded by BN194_RS05895.
- ATP [cytoplasm] + H2O [cytoplasm] + Siroheme [extracellular] -> ADP [cytoplasm] + H+ [cytoplasm] + phosphate [cytoplasm] + Siroheme [cytoplasm]. Siroheme transport via ABC system, no gene assigned.
- H+ [extracellular] + sulfate [extracellular] <-> H+ [cytoplasm] + sulfate [cytoplasm]. sulfate transport in via proton symport, no gene assigned.
- ATP [cytoplasm] + H2O [cytoplasm] + Spermidine [extracellular] -> ADP [cytoplasm] + H+ [cytoplasm] + phosphate [cytoplasm] + Spermidine [cytoplasm]. spermidine transport via ABC system (EC 3.6.3.31), encoded by unknown gene and BN194_RS05770 and BN194_RS05765 and unknown gene and BN194_RS05775 and BN194_RS05780 and unknown gene.
- ATP [cytoplasm] + H2O [cytoplasm] + Stachyose [extracellular] -> ADP [cytoplasm] + H+ [cytoplasm] + phosphate [cytoplasm] + Stachyose [cytoplasm]. stachyose transport via ABC system (import), no gene assigned.
- H+ [extracellular] + Succinate [extracellular] <-> H+ [cytoplasm] + Succinate [cytoplasm]. succinate transport via proton symport, no gene assigned.
- Phosphoenolpyruvate [cytoplasm] + Sucrose [extracellular] -> Pyruvate [cytoplasm] + Sucrose 6-phosphate [cytoplasm]. sucrose transport via PEP:Pyr PTS (EC 2.7.1.69), encoded by (BN194_RS11195 or BN194_RS11190) and unknown gene and (BN194_RS11190 or BN194_RS11195) and (BN194_RS09710 or BN194_RS09705).
- ATP [cytoplasm] + H2O [cytoplasm] + sulfoacetate [extracellular] -> ADP [cytoplasm] + H+ [cytoplasm] + phosphate [cytoplasm] + sulfoacetate [cytoplasm]. sulfoacetate transport via ABC system, encoded by BN194_RS12855 and unknown gene and BN194_RS12860.
- ATP [cytoplasm] + H2O [cytoplasm] + D-tagatose [extracellular] -> ADP [cytoplasm] + H+ [cytoplasm] + phosphate [cytoplasm] + D-tagatose [cytoplasm]. D-Tagatose transport via ABC system, no gene assigned.
- ATP [cytoplasm] + H2O [cytoplasm] + Taurine [extracellular] -> ADP [cytoplasm] + H+ [cytoplasm] + phosphate [cytoplasm] + Taurine [cytoplasm]. taurine transport via ABC system (EC 3.6.3.36), encoded by (BN194_RS12855 and unknown gene and BN194_RS12860) or BN194_RS12840.
- 5,6,7,8-Tetrahydrofolate [cytoplasm] -> 5,6,7,8-Tetrahydrofolate [extracellular]. Tetrahydrofolate secretion, no gene assigned.
- ATP [cytoplasm] + H2O [cytoplasm] + Thiamin [extracellular] -> ADP [cytoplasm] + H+ [cytoplasm] + phosphate [cytoplasm] + Thiamin [cytoplasm]. thiamine transport via ABC system, encoded by 1215914.3.2020.peg.
- H+ [cytoplasm] + Thiamin [extracellular] <-> H+ [extracellular] + Thiamin [cytoplasm]. Thiamine Transport in via Proton Antiport, encoded by BN194_RS11130.
- H+ [extracellular] + L-threonine [extracellular] <-> H+ [cytoplasm] + L-threonine [cytoplasm]. L-threonine reversible transport via proton symport, no gene assigned.
- Phosphoenolpyruvate [cytoplasm] + Trehalose [extracellular] -> Pyruvate [cytoplasm] + alpha,alpha-Trehalose 6-phosphate [cytoplasm]. trehalose transport via PEP:Pyr PTS (EC 2.7.1.69), encoded by unknown gene and BN194_RS03400 and BN194_RS03400 and (BN194_RS09705 or BN194_RS09710).
- H+ [extracellular] + L-tryptophan [extracellular] <-> H+ [cytoplasm] + L-tryptophan [cytoplasm]. L-tryptophan reversible transport via proton symport, no gene assigned.
- H+ [extracellular] + L-tyrosine [extracellular] <-> H+ [cytoplasm] + L-tyrosine [cytoplasm]. L-tyrosine reversible transport via proton symport, no gene assigned.
- H+ [extracellular] + uracil [extracellular] -> H+ [cytoplasm] + uracil [cytoplasm]. uracil transport in via proton symport, encoded by BN194_RS11130 or BN194_RS08215.
- Urea [extracellular] <-> Urea [cytoplasm]. Urea Transport via Facilitate Diffusion, no gene assigned.
- ATP [cytoplasm] + H2O [cytoplasm] + L-valine [extracellular] -> ADP [cytoplasm] + H+ [cytoplasm] + phosphate [cytoplasm] + L-valine [cytoplasm]. L-valine transport via ABC system, encoded by 1215914.3.271_22.peg or 1215914.3.272_23.peg or 1215914.3.274_26.peg or 1215914.3.275_25.peg or 1215914.3.276_24.peg.
- H+ [extracellular] + L-valine [extracellular] <-> H+ [cytoplasm] + L-valine [cytoplasm]. L-valine reversible transport via proton symport, encoded by BN194_RS01235 or BN194_RS03290.
- Sodium [extracellular] + L-valine [extracellular] -> Sodium [cytoplasm] + L-valine [cytoplasm]. L-Valine Transport in via Sodium Symport, encoded by 1215914.3.256_27.peg or 1215914.3.677_27.peg.
- H+ [extracellular] + Xanthine [extracellular] -> H+ [cytoplasm] + Xanthine [cytoplasm]. xanthine transport in via proton symport, encoded by 1215914.3.1292.peg.
- aldehydo-D-xylose [extracellular] <-> aldehydo-D-xylose [cytoplasm]. D-Xylose Reversible Transport, encoded by BN194_RS03150 or WP_003591692.1.
- Chloride [extracellular] <-> Chloride [cytoplasm]. Major Facilitator(MFS) TCDB:2.A.1.14.6, encoded by WP_014951793.1.
- ATP [cytoplasm] + Cu2+ [extracellular] + H2O [cytoplasm] -> ADP [cytoplasm] + Cu2+ [cytoplasm] + H+ [cytoplasm] + phosphate [cytoplasm]. Copper transport via ABC system (EC 3.6.3.4), encoded by BN194_RS09625 or WP_003599041.1 or BN194_RS14735 or BN194_RS00355.
- ATP [cytoplasm] + Cu2+ [cytoplasm] + H2O [cytoplasm] -> ADP [cytoplasm] + Cu2+ [extracellular] + H+ [cytoplasm] + phosphate [cytoplasm]. Copper export via ATPase (EC 3.6.3, 3.6.3.4), encoded by BN194_RS00355 or BN194_RS14735 or WP_003599041.1 or BN194_RS09625.
- ATP [cytoplasm] + Folate [cytoplasm] + H2O [cytoplasm] -> ADP [cytoplasm] + Folate [extracellular] + H+ [cytoplasm] + phosphate [cytoplasm]. Folate Transport by ABCa11, encoded by 1215914.3.2504_25.peg.
- ATP [cytoplasm] + Folate [extracellular] + H2O [cytoplasm] -> ADP [cytoplasm] + Folate [cytoplasm] + H+ [cytoplasm] + phosphate [cytoplasm]. Folate transport via ECF transporter, no gene assigned.
- Folate [cytoplasm] -> Folate [extracellular]. Folate secretion, no gene assigned.
- ATP [cytoplasm] + H2O [cytoplasm] + magnesium [extracellular] -> ADP [cytoplasm] + H+ [cytoplasm] + magnesium [cytoplasm] + phosphate [cytoplasm]. magnesium transport via ABC system (EC 3.6.3.2), no gene assigned.
- magnesium [cytoplasm] <-> magnesium [extracellular]. magnesium transport in/out via permease (no H+), encoded by WP_003564155.1 or BN194_RS00175 or BN194_RS10490 or BN194_RS03960 or BN194_RS05055.
- ATP [cytoplasm] + H2O [cytoplasm] + D-ribose [cytoplasm] -> ADP [cytoplasm] + H+ [cytoplasm] + phosphate [cytoplasm] + D-ribose [extracellular]. D-ribose transport out via ABC system, encoded by BN194_RS01610 and BN194_RS01605 and BN194_RS01600 and BN194_RS01615.
- ATP [cytoplasm] + H2O [cytoplasm] + D-ribose [extracellular] -> ADP [cytoplasm] + H+ [cytoplasm] + phosphate [cytoplasm] + D-ribose [cytoplasm]. D-ribose transport via ABC system (EC 3.6.3.17), encoded by BN194_RS01615 and BN194_RS01600 and BN194_RS01605 and BN194_RS01610.